44742.4 (emmamglass/ProbioticsAndWomensHealth): genome-scale metabolic model of Desulfovibrio fairfieldensis
File 44742.4.sbml in the GitHub repository emmamglass/ProbioticsAndWomensHealth.

The model has 1121 reactions, 1234 metabolites and 984 genes. Metabolites by compartment: cytosol 1187, extracellular 47.
The model file names no subsystems; reactions are grouped by the subsystem or pathway that their identifiers have in BiGG, VMH, KEGG or MetaCyc, so a group may be only a fragment of its pathway.

Subsystems (reactions, genes):
- Reactions with no subsystem: 114, 180
- Purine metabolism: 75, 95
- Exchange and demand reactions: 48, 0
- Pyrimidine metabolism: 43, 37
- Fatty acid biosynthesis: 43, 20
- Transport: 41, 0
- Porphyrin and chlorophyll metabolism: 39, 48
- Cysteine and methionine metabolism: 26, 32
- Glycine, serine and threonine metabolism: 24, 26
- Arginine and proline metabolism: 23, 31
- Ubiquinone and other terpenoid-quinone biosynthesis: 21, 28
- Amino sugar and nucleotide sugar metabolism: 20, 24
- Glycolysis / Gluconeogenesis: 20, 39
- Metabolism of xenobiotics by cytochrome P450: 20, 3
- Glycerophospholipid metabolism: 19, 16
- Alanine, aspartate and glutamate metabolism: 19, 33
- Phenylalanine, tyrosine and tryptophan biosynthesis: 18, 23
- Valine, leucine and isoleucine biosynthesis: 17, 16
- Fructose and mannose metabolism: 16, 22
- Nicotinate and nicotinamide metabolism: 16, 18
- Pentose phosphate pathway: 15, 21
- Lipopolysaccharide biosynthesis: 14, 13
- Folate biosynthesis: 14, 21
- Lysine biosynthesis: 13, 22
- Valine, leucine and isoleucine degradation: 13, 13
- Pyruvate metabolism: 13, 18
- Pantothenate and CoA biosynthesis: 13, 17
- Terpenoid backbone biosynthesis: 12, 11
- Riboflavin metabolism: 10, 11
- Histidine metabolism: 10, 14
- Methane metabolism: 10, 18
- One carbon pool by folate: 9, 9
- Glyoxylate and dicarboxylate metabolism: 9, 31
- Citrate cycle (TCA cycle): 9, 18
- Phenylalanine metabolism: 9, 21
- Glutathione metabolism: 9, 9
- Vitamin B6 metabolism: 9, 7
- Chlorocyclohexane and chlorobenzene degradation: 9, 2
- Peptidoglycan biosynthesis: 8, 11
- Aminobenzoate degradation: 8, 10
- Selenocompound metabolism: 8, 22
- Thiamine metabolism: 8, 8
- Sulfur metabolism: 7, 16
- Nitrogen metabolism: 7, 20
- Starch and sucrose metabolism: 7, 9
- Fatty acid elongation: 7, 1
- beta-Alanine metabolism: 7, 8
- Galactose metabolism: 7, 7
- Butanoate metabolism: 6, 5
- Fatty Acid Degradation: 6, 9
- Streptomycin biosynthesis: 6, 8
- Propanoate metabolism: 6, 8
- Biotin metabolism: 6, 6
- Glucosinolate biosynthesis: 6, 1
- Tryptophan metabolism: 5, 9
- Taurine and hypotaurine metabolism: 5, 6
- Drug metabolism - other enzymes: 5, 6
- Chloroalkane and chloroalkene degradation: 5, 10
- Glycerolipid metabolism: 5, 5
- Cyanoamino acid metabolism: 5, 4
- Benzoate degradation: 4, 8
- Lysine degradation: 4, 3
- Drug metabolism - cytochrome P450: 4, 3
- D-Glutamine and D-glutamate metabolism: 4, 4
- Ascorbate and aldarate metabolism: 4, 4
- Monoterpenoid biosynthesis: 4, 1
- Phenylpropanoid biosynthesis: 3, 3
- Polyketide sugar unit biosynthesis: 3, 5
- fatty acid beta-oxidation II (peroxisome): 3, 1
- Tyrosine metabolism: 3, 7
- Ether lipid metabolism: 3, 2
- Inositol phosphate metabolism: 3, 2
- Phosphonate and phosphinate metabolism: 3, 4
- Nitrotoluene degradation: 3, 1
- Pentose and glucuronate interconversions: 2, 3
- molybdenum cofactor biosynthesis: 2, 7
- Biosynthesis of vancomycin group antibiotics: 2, 2
- Naphthalene degradation: 2, 6
- Aminoacyl-tRNA biosynthesis: 2, 4
- Styrene degradation: 2, 4
- N-Glycan biosynthesis: 2, 2
- Caprolactam degradation: 2, 5
- Butirosin and neomycin biosynthesis: 2, 4
- D-Alanine metabolism: 2, 3
- Fluorobenzoate degradation: 2, 1
- Toluene degradation: 2, 1
- Sphingolipid metabolism: 2, 2
- Limonene and pinene degradation: 2, 4
- Carbon fixation in photosynthetic organisms: 2, 6
- Lipoic acid metabolism: 2, 1
- D-Arginine and D-ornithine metabolism: 2, 1
- archaetidylserine and archaetidylethanolamine biosynthesis: 2, 0
- capsaicin biosynthesis: 2, 0
- unsaturated, even numbered fatty acid beta-oxidation: 1, 1
- Biosynthesis of unsaturated fatty acids: 1, 3
- superpathway of seleno-compound metabolism: 1, 1
- pyruvate fermentation to acetate and lactate I: 1, 1
- superpathway of cytosolic glycolysis (plants), pyruvate dehydrogenase and TCA cycle: 1, 1
- glycerol degradation V: 1, 1
- cyanate degradation: 1, 2
- Retinol metabolism: 1, 2
- dTDP-3-acetamido-alpha-D-fucose biosynthesis: 1, 1
- C5-Branched dibasic acid metabolism: 1, 2
- S-methyl-5'-thioadenosine degradation III: 1, 2
- Biosynthesis of ansamycins: 1, 4
- Biosynthesis of type II polyketide products: 1, 1
- Biosynthesis of 12-, 14- and 16-membered macrolides: 1, 1
- beta-alanine biosynthesis II: 1, 1
- Kdo transfer to lipid IVA III (Chlamydia): 1, 2
- 4-hydroxyphenylacetate degradation: 1, 1
- lactose degradation II: 1, 1
- citrate lyase activation: 1, 1
- Penicillin and cephalosporin biosynthesis: 1, 1
- iron reduction and absorption: 1, 0
- enterobacterial common antigen biosynthesis: 1, 0
- Bisphenol degradation: 1, 0
- nitrate reduction I (denitrification): 1, 0
- L-methionine biosynthesis IV (archaea): 1, 0
- poly(ribitol phosphate) wall teichoic acid biosynthesis I (B. subtilis): 1, 0
- superpathway of branched chain amino acid biosynthesis: 1, 0
- L-lysine biosynthesis I: 1, 0
- oleoresin monoterpene volatiles biosynthesis: 1, 0
- pyrimidine deoxyribonucleosides salvage: 1, 0
- 4-aminophenol degradation: 1, 0
- rubber biosynthesis: 1, 0
- nitrogen fixation I (ferredoxin): 1, 0

Biomass reaction Biomass Reaction: 0.4 Protein biosynthesis + 0.15 RNA transcription + 0.05 DNA replication + 0.05 Lipid + 0.2 Cell Wall polymer + 0.2 Cofactor Pool + 20 H2O + 20 ATP => Biomass + 20 ADP + 20 Phosphate